Pathway: Flagellar assembly - Chromobacterium sp. Rain0013
KEGG pathway chru02040
Organism: Chromobacterium sp. Rain0013 (Prokaryotes > Bacteria > Betaproteobacteria > Chromobacterium)
Derived from the reference map by orthology, which does not show that the pathway is active here.
Only part of this genome's gene assignments is listed here.
Class: Cellular Processes > Cell motility

[Genes]
  flgB (DXT74_12400): flagellar basal-body rod protein FlgB [K02387]
  flgB (DXT74_16545): flagellar basal-body rod protein FlgB [K02387]
  flgG (DXT74_12425): flagellar basal-body rod protein FlgG [K02392]
  flgG (DXT74_16520): flagellar basal-body rod protein FlgG [K02392]
  flgM (DXT74_07160): negative regulator of flagellin synthesis FlgM [K02398]
  flgM (DXT74_10415): negative regulator of flagellin synthesis FlgM [K02398]
  DXT74_10360: flagellar protein export ATPase FliI [K02412; EC 7.4.2.8]
  fliP (DXT74_10325): flagellar biosynthesis protein FliP [K02419]
  fliP (DXT74_16745): flagellar biosynthesis protein FliP [K02419]
  fliR (DXT74_16735): flagellar biosynthetic protein FliR [K02421]
  DXT74_06390: cystine ABC transporter substrate-binding protein [K02424]
  motA (DXT74_17065): flagellar motor stator protein MotA [K02556]
